One subsystem of iAH991_rebuilt (Unsaif/metabolic_modelling_advancements), a genome-scale metabolic model of Bacteroides thetaiotaomicron VPI-5482: 21 reactions and 19 genes.

1. alkaline phosphatase (Dihydroneopterin), EC 3.1.3.1
   3 H2O + 2-Amino-4-hydroxy-6-(erythro-1,2,3-trihydroxypropyl)dihydropteridine triphosphate => 2 H+ + 3 phosphate + Dihydroneopterin  (cytosol)
   Genes: BT_0028 or BT_3708 or BT_4363
   Evidence: PMID 3968032

2. dihydroneopterin aldolase, EC 4.1.2.25
   Dihydroneopterin => H+ + Glycolaldehyde + 2-Amino-4-hydroxy-6-hydroxymethyl-7,8-dihydropteridine  (cytosol)
   Genes: BT_2149

3. dihydropteroate synthase, EC 2.5.1.15
   4-Aminobenzoate + 2-Amino-4-hydroxy-6-hydroxymethyl-7,8-dihydropteridine => H2O + Dihydropteroate  (cytosol)
   Genes: BT_3646

4. 2-amino-4-hydroxy-6-hydroxymethyldihydropteridine diphosphokinase, EC 2.7.6.3
   ATP(4-) + 2-Amino-4-hydroxy-6-hydroxymethyl-7,8-dihydropteridine => H+ + AMP + 2-Amino-4-hydroxy-6-hydroxymethyl-7,8-dihydropteridine diphosphate  (cytosol)
   Genes: BT_3216

5. dihydropteroate synthase, EC 2.5.1.15
   4-Aminobenzoate + 2-Amino-4-hydroxy-6-hydroxymethyl-7,8-dihydropteridine diphosphate => Diphosphate + Dihydropteroate  (cytosol)
   Genes: BT_3646

6. Meso-diaminopimelate D-dehydrogenase, EC 1.4.1.16
   H2O + NADP+ + meso-2,6-Diaminoheptanedioate <=> H+ + NADPH + Ammonium + L-2-Amino-6-oxopimelate  (cytosol)
   Genes: BT_1979

7. dihydrofolate reductase, EC 1.5.1.3
   H+ + NADPH + 7,8-Dihydrofolate <=> NADP+ + 5,6,7,8-Tetrahydrofolate  (cytosol)
   Genes: BT_0106 or BT_2048

8. tetrahydrofolate NADP oxidoreductase, EC 1.5.1.3
   2 NADP+ + 5,6,7,8-Tetrahydrofolate <=> H+ + 2 NADPH + Folate  (cytosol)
   Genes: BT_0106 or BT_2048
   Evidence: PMID 4853401, 9167138

9. TetrahydrofolateL-glutamate gamma-ligase (ADP-forming), EC 6.3.2.17
   L-Glutamate + ATP(4-) + 5,6,7,8-Tetrahydrofolate => H+ + phosphate + ADP + Tetrahydrofolyl-[Glu](2)  (cytosol)
   Genes: BT_1335

10. formate-tetrahydrofolate ligase, EC 6.3.4.3
   ATP(4-) + 5,6,7,8-Tetrahydrofolate + Formate => phosphate + ADP + 10-Formyltetrahydrofolate  (cytosol)
   Genes: BT_0737

11. 10-Formyltetrahydrofolate L-glutamate ligase (ADP-forming), EC 6.3.2.17
   4 L-Glutamate + 4 ATP(4-) + 10-Formyltetrahydrofolate => 4 H+ + 4 phosphate + 4 ADP + 10-formyltetrahydrofolate-[Glu](5)  (cytosol)
   Genes: BT_1335

12. formyltetrahydrofolate deformylase, EC 3.5.1.10
   H2O + 10-Formyltetrahydrofolate => H+ + 5,6,7,8-Tetrahydrofolate + Formate  (cytosol)
   Genes: BT_1381

13. Glutamate formiminotransferase (EC 2.1.2.5) @ Glutamate formyltransferase
   L-Glutamate + 5-Formiminotetrahydrofolate <=> H+ + 5,6,7,8-Tetrahydrofolate + N-Formimidoyl-L-glutamate  (cytosol)
   Genes: BT_2693

14. methenyltetrahydrofolate cyclohydrolase, EC 3.5.4.9
   H2O + 5,10-Methenyltetrahydrofolate <=> H+ + 10-Formyltetrahydrofolate  (cytosol)
   Genes: BT_0737 or BT_1607

15. Formiminotetrahydrofolate cyclodeaminase (EC 4.3.1.4)
   2 H+ + 5-Formiminotetrahydrofolate <=> Ammonium + 5,10-Methenyltetrahydrofolate  (cytosol)
   Genes: BT_2691

16. methylenetetrahydrofolate dehydrogenase (NADP), EC 1.5.1.5
   NADP+ + 5,10-Methylenetetrahydrofolate <=> NADPH + 5,10-Methenyltetrahydrofolate  (cytosol)
   Genes: BT_1607

17. 5-formethyltetrahydrofola te cyclo-ligase, EC 6.3.3.2
   ATP(4-) + 5-Formyltetrahydrofolate => phosphate + ADP + 5,10-Methenyltetrahydrofolate  (cytosol)
   Genes: BT_4258

18. 2,3,4,5-Tetrahydrodipicolinate conversion to L-2-Amino-6-oxopimelate (spontaneous)
   H2O + H+ + 2,3,4,5-Tetrahydrodipicolinate => L-2-Amino-6-oxopimelate  (cytosol)

19. 5,10-methylenetetrahydrofolate reductase (NADH), EC 1.5.1.20
   2 H+ + NADH + 5,10-Methylenetetrahydrofolate => NAD+ + 5-Methyltetrahydrofolate  (cytosol)
   Genes: BT_3821

20. 5,10-methylenetetrahydrofolatereductase (NADPH), EC 1.5.1.20
   2 H+ + NADPH + 5,10-Methylenetetrahydrofolate => NADP+ + 5-Methyltetrahydrofolate  (cytosol)
   Genes: BT_3821

21. Chorismate L-glutamine aminotransferase, EC 2.6.1.85
   Ammonium + chorismate => H2O + 4-amino-4-deoxychorismate  (cytosol)
   Genes: BT_0531 or BT_0767

Genes: BT_0028, BT_3708, BT_4363, BT_1979, BT_0106, BT_2048, BT_2149, BT_3646, BT_1335, BT_2691, BT_4258, BT_1381, BT_0737, BT_2693, BT_3216, BT_1607, BT_3821, BT_0531, BT_0767

Subsystem: Folate Metabolism